AGORA2 Campylobacter jejuni jejuni 81 176: Lipopolysaccharide biosynthesis
Organism: Campylobacter jejuni jejuni 81 176
31 reactions and 15 genes.

- D-Arabinose 5-phosphate + Water + Phosphoenolpyruvate ⇌ 3-Deoxy-D-manno-octulosonate 8-phosphate + hydrogenphosphate in the cytosol. 3-deoxy-D-manno-octulosonic-acid 8-phosphate synthease, reversible (EC 2.5.1.55), encoded by 6666666.58933.peg.428.
- Water + 3-Deoxy-D-manno-octulosonate 8-phosphate → 3-Deoxy-D-manno-2-octulosonate + hydrogenphosphate in the cytosol. 3-deoxy-manno-octulosonate-8-phosphatase (EC 3.1.3.45), encoded by 6666666.58933.peg.681.
- CTP + 3-Deoxy-D-manno-2-octulosonate → CMP-3-deoxy-D-manno-octulosonate + Diphosphate in the cytosol. 3-deoxy-manno-octulosonate cytidylyltransferase (EC 2.7.7.38), encoded by 6666666.58933.peg.836.
- CMP-3-deoxy-D-manno-octulosonate + KDO-lipid IV(A) ⇌ CMP + proton + KDO(2)-lipid IV(A) in the cytosol. 3-deoxy-D-manno-octulosonic acid transferase (EC 2.4.99.13), no gene assigned.
- Dodecanoyl-ACP (n-C12:0ACP) + KDO(2)-lipid IV(A) → acyl carrier protein + KDO(2)-lipid IV(A) with laurate in the cytosol. Endotoxin Synthesis (lauroyl transferase) (EC 2.3.1.-), encoded by 6666666.58933.peg.1146.
- KDO(2)-lipid IV(A) with laurate + Myristoyl-ACP (n-C14:0ACP) → acyl carrier protein + KDO(2)-lipid (A) in the cytosol. Endotoxin Synthesis (myristoyl transferase) (EC 2.3.1.-), no gene assigned.
- ADP-L-glycero-D-manno-heptose + KDO(2)-lipid (A) → ADP + proton + heptosyl-kdo2-lipidA in the cytosol. heptosyltransferase I (LPS core synthesis) (EC 2.4.1.-), encoded by 6666666.58933.peg.1145.
- ADP-L-glycero-D-manno-heptose + heptosyl-kdo2-lipidA → ADP + proton + heptosyl-heptosyl-kdo2-lipidA in the cytosol. heptosyltransferase II (LPS core synthesis) (EC 2.4.1.-), encoded by 6666666.58933.peg.1159.
- ATP + heptosyl-heptosyl-kdo2-lipidA → ADP + proton + phospho-heptosyl-heptosyl-kdo2-lipidA in the cytosol. LPS heptose kinase I (LPS core synthesis) (EC 2.7.1.166), no gene assigned.
- ADP-L-glycero-D-manno-heptose + phospho-heptosyl-heptosyl-kdo2-lipidA → ADP + proton + heptosyl-phospho-heptosyl-heptosyl-kdo2-lipidA in the cytosol. heptosyltransferase III (LPS core synthesis) (EC 2.4.1.-), no gene assigned.
- ATP + heptosyl-phospho-heptosyl-heptosyl-kdo2-lipidA → ADP + proton + phospho-heptosyl-phospho-heptosyl-heptosyl-kdo2-lipidA in the cytosol. LPS heptose kinase II (LPS core synthesis) (EC 2.7.1.167), no gene assigned.
- CMP-3-deoxy-D-manno-octulosonate + phospho-heptosyl-phospho-heptosyl-heptosyl-kdo2-lipidA → CMP + proton + kdo-phospho-heptosyl-phospho-heptosyl-heptosyl-kdo2-lipidA in the cytosol. 3-deoxy-D-manno-octulosonic acid transferase III (LPS core biosynthesis) (EC 2.4.99.12), no gene assigned.
- dTDP-L-rhamnose + kdo-phospho-heptosyl-phospho-heptosyl-heptosyl-kdo2-lipidA → dTDP + proton + inner core oligosaccharide lipid A (E coli) in the cytosol. rhamnosyltransferase I (LPS core biosynthesis) (EC 2.4.1.-), no gene assigned.
- inner core oligosaccharide lipid A (E coli) + UDPglucose → glucosyl-inner core oligosaccharide lipid A + proton + UDP in the cytosol. glucosyltransferase I (LPS core synthesis) (EC 2.4.1.-), no gene assigned.
- glucosyl-inner core oligosaccharide lipid A + UDPglucose → galactosyl-glucosyl-inner core oligosaccharide lipid A + proton + UDP in the cytosol. galactosyltransferase I (LPS core synthesis) (EC 2.4.1.-), no gene assigned.
- galactosyl-glucosyl-inner core oligosaccharide lipid A + UDPglucose → glucosyl-galactosyl-glucosyl-inner core oligosaccharide lipid A + proton + UDP in the cytosol. glucosyltransferase II (LPS core synthesis) (EC 2.4.1.-), no gene assigned.
- glucosyl-galactosyl-glucosyl-inner core oligosaccharide lipid A + UDPglucose → glucosyl-glucosyl-galactosyl-glucosyl-inner core oligosaccharide lipid A + proton + UDP in the cytosol. glucosyltransferase III (LPS core synthesis) (EC 2.4.1.-), no gene assigned.
- ADP-L-glycero-D-manno-heptose + glucosyl-glucosyl-galactosyl-glucosyl-inner core oligosaccharide lipid A → ADP + core oligosaccharide lipid A + proton in the cytosol. heptosyltransferase IV (LPS core synthesis) (EC 2.4.1.56), no gene assigned.
- CMP-3-deoxy-D-manno-octulosonate + 2,3,23-Tetrakis(beta-hydroxymyristoyl)-D-glucosaminyl-1,6-beta-D-glucosamine 1,4-bisphosphate → CMP + proton + KDO-lipid IV(A) in the cytosol. 3-deoxy-D-manno-octulosonic acid transferase (EC 2.4.99.12), no gene assigned.
- D-Arabinose + Pyruvate → 3-Deoxy-D-manno-2-octulosonate in the cytosol. 3-Deoxy-D-manno-octulosonate synthase (EC 4.1.2.23), no gene assigned.
- Sedoheptulose 7-phosphate ⇌ D-Glycero-D-manno-heptose 7-phosphate in the cytosol. sedoheptulose 7-phosphate isomerase (reversible) (EC 5.3.1.-), encoded by 6666666.58933.peg.1413 or 6666666.58933.peg.1161.
- ATP + D-Glycero-D-manno-heptose 7-phosphate → ADP + D-Glycero-D-manno-heptose 1,7-bisphosphate + proton in the cytosol. D-glycero-D-manno-heptose 7-phosphate kinase (EC 2.7.1.167, 2.7.7.70), encoded by 6666666.58933.peg.1162.
- D-Glycero-D-manno-heptose 1,7-bisphosphate + Water → D-Glycero-D-manno-heptose 1-phosphate + hydrogenphosphate in the cytosol. D-glycero-D-manno-heptose 1,7-bisphosphate phosphatase (EC 3.1.3.82, 3.1.3.83), encoded by 6666666.58933.peg.1164.
- ATP + D-Glycero-D-manno-heptose 1-phosphate + proton → ADP-D-glycero-D-manno-heptose + Diphosphate in the cytosol. D-glycero-D-manno-hepose 1-phosphate adenyltransferase (EC 2.7.1.167, 2.7.7.70), encoded by 6666666.58933.peg.1162.
- ADP-D-glycero-D-manno-heptose → ADP-L-glycero-D-manno-heptose in the cytosol. ADP-D-glycero-D-manno-heptose epimerase (EC 5.1.3.20), encoded by 6666666.58933.peg.1163.
- dTDP-4-dehydro-6-deoxy-L-mannose(2-) + proton + Nicotinamide adenine dinucleotide phosphate - reduced ⇌ dTDP-L-rhamnose + Nicotinamide adenine dinucleotide phosphate in the cytosol. dTDP-4-dehydrorhamnose reductase, reversible (EC 1.1.1.133), no gene assigned.
- Water + UDP-3-O-(3-hydroxytetradecanoyl)-N-acetylglucosamine → Acetate + UDP-3-O-(3-hydroxytetradecanoyl)-D-glucosamine in the cytosol. UDP-3-O-acetylglucosamine deacetylase (EC 3.5.1.108), encoded by 6666666.58933.peg.188.
- (R)-3-Hydroxytetradecanoyl-[acyl-carrier protein] + UDP-3-O-(3-hydroxytetradecanoyl)-D-glucosamine → acyl carrier protein + proton + UDP-2,3-bis(3-hydroxytetradecanoyl)glucosamine in the cytosol. UDP-3-O-(3-hydroxymyristoyl)glucosamine acyltransferase (EC 2.3.1.191), encoded by 6666666.58933.peg.610.
- 2,3-Bis(3-hydroxytetradecanoyl)-beta-D-glucosaminyl 1-phosphate + UDP-2,3-bis(3-hydroxytetradecanoyl)glucosamine → proton + Lipid A Disaccharide + UDP in the cytosol. Lipid A disaccaride synthase (EC 2.4.1.182), encoded by 6666666.58933.peg.335.
- ATP + Lipid A Disaccharide → ADP + proton + 2,3,23-Tetrakis(beta-hydroxymyristoyl)-D-glucosaminyl-1,6-beta-D-glucosamine 1,4-bisphosphate in the cytosol. Tetraacyldisaccharide 4kinase (EC 2.7.1.130), encoded by 6666666.58933.peg.834.
- Water + UDP-2,3-bis(3-hydroxytetradecanoyl)glucosamine → 2 proton + 2,3-Bis(3-hydroxytetradecanoyl)-beta-D-glucosaminyl 1-phosphate + UMP in the cytosol. UDP-sugar hydrolase (EC 3.6.1.45), no gene assigned.

Genes: 6666666.58933.peg.1163, 6666666.58933.peg.1146, 6666666.58933.peg.1162, 6666666.58933.peg.1164, 6666666.58933.peg.1145, 6666666.58933.peg.1159, 6666666.58933.peg.836, 6666666.58933.peg.681, 6666666.58933.peg.428, 6666666.58933.peg.335, 6666666.58933.peg.1413, 6666666.58933.peg.1161, 6666666.58933.peg.834, 6666666.58933.peg.610, 6666666.58933.peg.188